Generated by homology with MetaCyc database (JunGeng/Microbiota-D3): poly(3-O-beta-D-glucopyranosyl-N-acetylgalactosamine 1-phosphate) wall teichoic acid biosynthesis
Organism: Megasphaera elsdenii
3 reactions and 3 genes.

reaction | equation | compartment | EC | gene rule | PMID
undecaprenyl-phosphate N-acetylglucosaminyl 1-phosphate transferase;UDP-N-acetylglucosaminemdashundecaprenyl-phosphate N-acetylglucosaminephosphotransferase | di-trans,octa-cis-undecaprenyl phosphate + UDP-N-acetyl-alpha-D-glucosamine → N-acetyl-alpha-D-glucosaminyldiphospho-ditrans,octacis-undecaprenol + UMP | system | 2.7.8.33 | WP_014016852.1 | -
N-acetylglucosaminyldiphosphoundecaprenol N-acetyl-beta-D-mannosaminyltransferase;UDP-N-acetylmannosamine transferase | N-acetyl-alpha-D-glucosaminyldiphospho-ditrans,octacis-undecaprenol + UDP-N-acetyl-alpha-D-mannosamine → ManNAc-GlcNAc-PP-undecaprenol + H+ + UDP | system | 2.4.1.187 | WP_051014206.1 | -
UDP-N-acetylglucosamine 2-epimerase;UDP-N-acetyl glucosamine 2-epimerase | UDP-N-acetyl-alpha-D-glucosamine ⇌ UDP-N-acetyl-alpha-D-mannosamine | system | 5.1.3.14 | WP_054336464.1 | -

Genes: WP_014016852.1, WP_054336464.1, WP_051014206.1